metaCyc (sthiele/pyasp): superpathway of gibberellin biosynthesis
Organism: an organism or community that the file does not name
7 reactions.
The model file names no subsystems; reactions are grouped by the subsystem or pathway that their identifiers have in BiGG, VMH, KEGG or MetaCyc, so a group may be only a fragment of its pathway.

1. (gibberellin-44),2-oxoglutarate:oxygen oxidoreductase
   gibberellin A12: C20H26O4 + oxygen: O2 + 2-oxoglutarate: C5H4O5 <-> GA15: C20H26O5 + CO2: CO2 + succinate: C4H4O4  (CCO-CYTOSOL)

2. rxn04208
   GA24: C20H24O5 + 2-oxoglutarate: C5H4O5 + oxygen: O2 <-> GA36: C20H24O6 + succinate: C4H4O4 + CO2: CO2  (CCO-CYTOSOL)

3. RXN-6541
   GA25: C20H23O6 + 2-oxoglutarate: C5H4O5 + oxygen: O2 <-> GA13: C20H23O7 + succinate: C4H4O4 + CO2: CO2  (CCO-CYTOSOL)

4. (gibberellin-44),2-oxoglutarate:oxygen oxidoreductase
   GA15: C20H26O5 + 2-oxoglutarate: C5H4O5 + oxygen: O2 <-> GA24: C20H24O5 + succinate: C4H4O4 + CO2: CO2 + H2O: H2O  (CCO-CYTOSOL)

5. RXN1F-164
   GA24: C20H24O5 + oxygen: O2 + 2-oxoglutarate: C5H4O5 <-> H+: H + gibberellin A9: C19H23O4 + 2 CO2: CO2 + succinate: C4H4O4  (CCO-CYTOSOL)

6. (gibberellin-20),2-oxoglutarate:oxygen oxidoreductase
   gibberellin A9: C19H23O4 + 2-oxoglutarate: C5H4O5 + oxygen: O2 <-> gibberellin A4: C19H23O5 + succinate: C4H4O4 + CO2: CO2  (CCO-CYTOSOL)

7. RXN1F-99
   GA24: C20H24O5 + oxygen: O2 + 2-oxoglutarate: C5H4O5 <-> H+: H + GA25: C20H23O6 + CO2: CO2 + succinate: C4H4O4  (CCO-CYTOSOL)